KBase model GCF_000015645.1: Pantothenate and CoA biosynthesis
Organism: Prochlorococcus marinus str. AS9601
11 reactions and 7 genes.
The model file names no subsystems; reactions are grouped by the subsystem or pathway that their identifiers have in BiGG, VMH, KEGG or MetaCyc, so a group may be only a fragment of its pathway.

reaction | equation | compartment | EC | gene rule | PMID
ATP:pantothenate 4'-phosphotransferase | ATP + PAN <=> ADP + H+ + 4-phosphopantothenate | cytosol | 2.7.1.33 | A9601_RS09565 | -
(R)-4'-Phosphopantothenate:L-cysteine ligase | CTP + L-Cysteine + 4-phosphopantothenate => PPi + CMP + 2 H+ + (R)-4'-Phosphopantothenoyl-L-cysteine | cytosol | 6.3.2.5 | A9601_RS10330 | -
N-[(R)-4'-Phosphopantothenoyl]-L-cysteine carboxy-lyase | H+ + (R)-4'-Phosphopantothenoyl-L-cysteine => CO2 + Phosphopantetheine | cytosol | 4.1.1.36 | A9601_RS10330 | -
ATP:pantetheine-4'-phosphate adenylyltransferase | ATP + Phosphopantetheine <=> PPi + Dephospho-CoA | cytosol | 2.7.7.3 | A9601_RS13790 | -
ATP:dephospho-CoA 3'-phosphotransferase | ATP + Dephospho-CoA => ADP + CoA + H+ | cytosol | 2.7.1.24 | A9601_RS09360 | -
(R)-4'-Phosphopantothenate:L-cysteine ligase | ATP + L-Cysteine + 4-phosphopantothenate => PPi + AMP + 2 H+ + (R)-4'-Phosphopantothenoyl-L-cysteine | cytosol | 6.3.2.5, 6.3.2.51 | A9601_RS10330 | -
(R)-Pantoate:NADP+ 2-oxidoreductase | NADP + Pantoate <=> NADPH + H+ + 2-Dehydropantoate | cytosol | 1.1.1.169 | A9601_RS16290 | -
5,10-Methylenetetrahydrofolate:3-methyl-2-oxobutanoate hydroxymethyltransferase | H2O + 3-Methyl-2-oxobutanoate + 5-10-Methylenetetrahydrofolate <=> Tetrahydrofolate + 2-Dehydropantoate | cytosol | 2.1.2.11 | A9601_RS16265 | -
2,3-Dihydroxy-3-methylbutanoate:NADP+ oxidoreductase (isomerizing) | NADPH + H+ + ALCTT <=> NADP + 2,3-Dihydroxy-isovalerate | cytosol | 1.1.1.86 | A9601_RS16290 | -
2,3-Dihydroxy-3-methylbutanoate hydro-lyase | 2,3-Dihydroxy-isovalerate => H2O + 3-Methyl-2-oxobutanoate | cytosol | 4.2.1.9 | A9601_RS13115 | -
CoA:apo-[acyl-carrier-protein] pantetheinephosphotransferase | CoA + apo-ACP => Adenosine 3-5-bisphosphate + ACP | cytosol | 2.7.8.-, 2.7.8.7 | - | -